# Sulfur metabolism - Chlamydia trachomatis D/SotonD5
KEGG pathway ctro00920
Organism: Chlamydia trachomatis D/SotonD5 (Prokaryotes > Bacteria > Chlamydiota > Chlamydia)
Genes are placed on KEGG's reference pathway by orthology. The organism may not use every step.
Class: Metabolism > Energy metabolism

Sulfur is an essential element for life and the metabolism of organic sulfur compounds plays an important role in the global sulfur cycle. Sulfur occurs in various oxidation states ranging from +6 in sulfate to -2 in sulfide (H2S). Sulfate reduction can occur in both an energy consuming assimilatory pathway and an energy producing dissimilatory pathway. The assimilatory pathway, which is found in a wide range of organisms, produces reduced sulfur compounds for the biosynthesis of S-containing amino acids and does not lead to direct excretion of sulfide. In the dissimilatory pathway, which is restricted to obligatory anaerobic bacterial and archaeal lineages, sulfate (or sulfur) is the terminal electron acceptor of the respiratory chain producing large quantities of inorganic sulfide. Both pathways start from the activation of sulfate by reaction with ATP to form adenylyl sulfate (APS). In the assimilatory pathway APS is converted to 3'-phosphoadenylyl sulfate (PAPS) and then reduced to sulfite, and sulfite is further reduced to sulfide by the assimilatory sulfite reductase. In the dissimilatory pathway APS is directly reduced to sulfite, and sulfite is further reduced to sulfide by the dissimilatory sulfite reductase. The capacity for oxidation of sulfur is quite widespread among bacteria and archaea, comprising phototrophs and chemolithoautotrophs. The SOX (sulfur-oxidation) system is a well-known sulfur oxidation pathway and is found in both photosynthetic and non-photosynthetic sulfur-oxidizing bacteria. Green sulfur bacteria and purple sulfur bacteria carry out anoxygenic photosynthesis with reduced sulfur compounds such as sulfide and elemental sulfur, as well as thiosulfate (in some species with the SOX system), as the electron donor for photoautotrophic growth. In some chemolithoautotrophic sulfur oxidizers (such as Thiobacillus denitrificans), it has been suggested that dissimilatory sulfur reduction enzymes operate in the reverse direction, forming a sulfur oxidation pathway from sulfite to APS and then to sulfate.

Reactions:
* Sulfite <=> Hydrogen sulfide. Hydrogen sulfide + 3 NADP+ + 3 H2O <=> Sulfite + 3 NADPH + 3 H+ (R00858, EC 1.8.1.2). Catalysed by sulfite reductase (NADPH) flavoprotein alpha-component: SOTOND5_00459.
* 3'-Phosphoadenylyl sulfate => Adenylyl sulfate. 3'-Phosphoadenylyl sulfate + H2O <=> Adenylyl sulfate + Orthophosphate (R00508, EC 3.1.3.7). Catalysed by 3'(2'), 5'-bisphosphate nucleotidase: SOTOND5_00827.
